bin_026 (David-Lee86/min-com-choc): PWY1ZNC-1
Organism: an organism or community that the file does not name
4 reactions and 3 genes.

1. ATP:sulfate adenylyltransferase
   H+ + sulfate + ATP -> adenosine 5'-phosphosulfate + diphosphate  (cytosol)

2. ATP:adenylylsulfate 3'-phosphotransferase
   adenosine 5'-phosphosulfate + ATP -> H+ + 3'-phosphoadenylyl-sulfate + ADP  (cytosol)

3. 1.8.4.8-RXN
   3'-phosphoadenylyl-sulfate + a reduced thioredoxin -> adenosine 3',5'-bisphosphate + sulfite + an oxidized thioredoxin + 2 H+  (cytosol)

4. sulfite reductase (ferredoxin)
   sulfite + 6 a reduced ferredoxin [iron-sulfur] cluster + 8 H+ -> hydrogen sulfide + 6 an oxidized ferredoxin [iron-sulfur] cluster + 3 H2O  (cytosol)
   Genes: (bin_026_contig410_399_743_-) or (bin_026_contig410_2_409_-) or (bin_026_contig410_850_1152_-)